One subsystem of Rectum.out.p_ctg.gfa.seq.fa.len.linear.fa.bin.1271 (ParkinsonLab/ChickenGIT_modeling), a genome-scale metabolic model of an organism or community that the file does not name: 45 reactions and 4 genes.

1. Dodecanoyl-[acyl-carrier protein]:malonyl-CoA C-acyltransferase(decarboxylating, oxoacyl- and enoyl-reducing), EC 2.3.1.85, 2.3.1.86
   H+ + NADH + (2E)-Dodecenoyl-[acp] => NAD + Dodecanoyl-ACP  (cytosol)
   Genes: sequence_1_449781_450443 or sequence_1_455707_456465 or sequence_1_931635_930046
   KEGG R04724; MetaNetX MNXR109080

2. dodecanoyl-[acyl-carrier-protein]:malonyl-[acyl-carrier-protein] C-acyltransferase (decarboxylating), EC 2.3.1.179, 2.3.1.41
   H+ + Dodecanoyl-ACP + Malonyl-acyl-carrierprotein- => CO2 + 3-oxotetradecanoyl-acp + ACP  (cytosol)
   Genes: sequence_1_449781_450443 or sequence_1_450465_451688 or sequence_1_931635_930046
   KEGG R04726; MetaNetX MNXR109082

3. (3R)-3-Hydroxybutanoyl-[acyl-carrier-protein] hydro-lyase, EC 4.2.1.59, 4.2.1.58, 4.2.1.60, 4.2.1.61
   (R)-3-Hydroxybutanoyl-[acyl-carrier protein] => H2O + But-2-enoyl-[acyl-carrier protein]  (cytosol)
   KEGG R04428; MetaNetX MNXR94886

4. Butyryl-[acyl-carrier protein]:malonyl-CoA C-acyltransferase(decarboxylating, oxoacyl- and enoyl-reducing), EC 2.3.1.85, 2.3.1.86
   H+ + NADH + But-2-enoyl-[acyl-carrier protein] => NAD + Butyryl-ACP  (cytosol)
   Genes: sequence_1_449781_450443 or sequence_1_455707_456465 or sequence_1_931635_930046
   KEGG R04429; MetaNetX MNXR108883

5. butyryl-[acyl-carrier protein]:malonyl-[acyl-carrier-protein] C-acyltransferase (decarboxylating), EC 2.3.1.179, 2.3.1.41
   H+ + Butyryl-ACP + Malonyl-acyl-carrierprotein- => CO2 + 3-Oxohexanoyl-[acp] + ACP  (cytosol)
   Genes: sequence_1_449781_450443 or sequence_1_450465_451688 or sequence_1_931635_930046
   KEGG R04952; MetaNetX MNXR109245

6. 3-hydroxyacyl-[acyl-carrier-protein] dehydratase (n-C4:0), EC 4.2.1.59, 4.2.1.58, 4.2.1.60, 4.2.1.61
   (R)-3-Hydroxyacyl-[acyl-carrier protein] <=> H2O + But-2-enoyl-[acyl-carrier protein]  (cytosol)

7. (3R)-3-Hydroxybutanoyl-[acyl-carrier-protein] hydro-lyase, EC 2.3.1.85, 2.3.1.86
   D-3-Hydroxyhexanoyl-[acp] <=> H2O + (2E)-Hexenoyl-[acp]  (cytosol)
   Genes: sequence_1_449781_450443 or sequence_1_931635_930046
   KEGG R04954; MetaNetX MNXR94887

8. Hexanoyl-[acyl-carrier protein]:malonyl-CoA C-acyltransferase(decarboxylating, oxoacyl- and enoyl-reducing), EC 2.3.1.85, 2.3.1.86
   H+ + NADH + (2E)-Hexenoyl-[acp] => NAD + Hexanoyl-ACP  (cytosol)
   Genes: sequence_1_449781_450443 or sequence_1_455707_456465 or sequence_1_931635_930046
   KEGG R04955; MetaNetX MNXR109246

9. hexanoyl-[acyl-carrier protein]:malonyl-[acyl-carrier-protein] C-acyltransferase (decarboxylating), EC 2.3.1.179, 2.3.1.41
   H+ + Hexanoyl-ACP + Malonyl-acyl-carrierprotein- => CO2 + 3-oxooctanoyl-acp + ACP  (cytosol)
   Genes: sequence_1_449781_450443 or sequence_1_450465_451688 or sequence_1_931635_930046
   KEGG R04957; MetaNetX MNXR109248

10. (3R)-3-Hydroxypalmitoyl-[acyl-carrier-protein] hydro-lyase, EC 2.3.1.85, 2.3.1.86
   R-3-hydroxypalmitoyl-acyl-carrierprotein- <=> H2O + (2E)-Hexadecenoyl-[acp]  (cytosol)
   Genes: sequence_1_449781_450443 or sequence_1_931635_930046
   KEGG R04544; MetaNetX MNXR94881

11. Hexadecanoyl-[acyl-carrier protein]:malonyl-CoA C-acyltransferase(decarboxylating, oxoacyl- and enoyl-reducing), EC 2.3.1.85, 2.3.1.86
   H+ + NADH + (2E)-Hexadecenoyl-[acp] => NAD + hexadecanoyl-acp  (cytosol)
   Genes: sequence_1_449781_450443 or sequence_1_455707_456465 or sequence_1_931635_930046
   KEGG R04969; MetaNetX MNXR109258

12. trans hexadecenoyl-[acp] reductase, EC 1.3.1.9
   H+ + NADH + (2E)-Hexadecenoyl-[acp] => NAD + Palmitoyl-ACP  (cytosol)
   Genes: sequence_1_455707_456465

13. 3-oxoacyl-[acyl-carrier-protein] synthase (n-C18:0), EC 2.3.1.179, 2.3.1.41
   H+ + Malonyl-acyl-carrierprotein- + Palmitoyl-ACP => CO2 + ACP + 3-Oxooctadecanoyl-[acyl-carrier protein]  (cytosol)
   Genes: sequence_1_450465_451688

14. (3R)-3-Hydroxybutanoyl-[acyl-carrier-protein] hydro-lyase, EC 2.3.1.85, 2.3.1.86
   (R)-3-Hydroxydecanoyl-[acyl-carrier protein] <=> H2O + (2E)-Decenoyl-[acp]  (cytosol)
   Genes: sequence_1_449781_450443 or sequence_1_931635_930046
   KEGG R04535; MetaNetX MNXR94876

15. Decanoyl-[acyl-carrier protein]:malonyl-CoA C-acyltransferase(decarboxylating, oxoacyl- and enoyl-reducing), EC 2.3.1.85, 2.3.1.86
   H+ + NADH + (2E)-Decenoyl-[acp] => NAD + Decanoyl-ACP  (cytosol)
   Genes: sequence_1_449781_450443 or sequence_1_455707_456465 or sequence_1_931635_930046
   KEGG R04961; MetaNetX MNXR109252

16. Decanoyl-[acyl-carrier protein]:malonyl-[acyl-carrier-protein] C-acyltransferase (decarboxylating), EC 2.3.1.179, 2.3.1.41
   H+ + Decanoyl-ACP + Malonyl-acyl-carrierprotein- => CO2 + 3-oxododecanoyl-acp + ACP  (cytosol)
   Genes: sequence_1_449781_450443 or sequence_1_450465_451688 or sequence_1_931635_930046
   KEGG R04963; MetaNetX MNXR109254

17. (3R)-3-Hydroxybutanoyl-[acyl-carrier-protein] hydro-lyase, EC 2.3.1.85, 2.3.1.86
   (R)-3-Hydroxyoctanoyl-[acyl-carrier protein] => H2O + (2E)-Octenoyl-[acp]  (cytosol)
   Genes: sequence_1_449781_450443 or sequence_1_931635_930046
   KEGG R04537; MetaNetX MNXR94888

18. Octanoyl-[acyl-carrier protein]:malonyl-CoA C-acyltransferase(decarboxylating, oxoacyl- and enoyl-reducing), EC 2.3.1.85, 2.3.1.86
   H+ + NADH + (2E)-Octenoyl-[acp] => NAD + Octanoyl-ACP  (cytosol)
   Genes: sequence_1_449781_450443 or sequence_1_455707_456465 or sequence_1_931635_930046
   KEGG R04958; MetaNetX MNXR109249

19. Octanoyl-[acyl-carrier protein]:malonyl-[acyl-carrier-protein] C-acyltransferase (decarboxylating), EC 2.3.1.179, 2.3.1.41
   H+ + Octanoyl-ACP + Malonyl-acyl-carrierprotein- => CO2 + 3-oxodecanoyl-acp + ACP  (cytosol)
   Genes: sequence_1_449781_450443 or sequence_1_450465_451688 or sequence_1_931635_930046
   KEGG R04960; MetaNetX MNXR109251

20. (3R)-3-Hydroxypalmitoyl-[acyl-carrier-protein] hydro-lyase, EC 2.3.1.85, 2.3.1.86
   HMA <=> H2O + (2E)-Tetradecenoyl-[acp]  (cytosol)
   Genes: sequence_1_449781_450443 or sequence_1_931635_930046
   KEGG R04568; MetaNetX MNXR94879

21. Tetradecanoyl-[acyl-carrier protein]:malonyl-CoA C-acyltransferase(decarboxylating, oxoacyl- and enoyl-reducing), EC 2.3.1.85, 2.3.1.86
   H+ + NADH + (2E)-Tetradecenoyl-[acp] => NAD + Myristoyl-ACP  (cytosol)
   Genes: sequence_1_449781_450443 or sequence_1_455707_456465 or sequence_1_931635_930046
   KEGG R04966; MetaNetX MNXR109255

22. Tetradecanoyl-[acyl-carrier protein]:malonyl-[acyl-carrier-protein] C-acyltransferase (decarboxylating), EC 2.3.1.179, 2.3.1.41
   H+ + Myristoyl-ACP + Malonyl-acyl-carrierprotein- => CO2 + 3-oxohexadecanoyl-acp + ACP  (cytosol)
   Genes: sequence_1_449781_450443 or sequence_1_450465_451688 or sequence_1_931635_930046
   KEGG R04968; MetaNetX MNXR109257

23. acyl-[acyl-carrier-protein]:NAD+ oxidoreductase, EC 1.3.1.9
   H+ + NADH + trans-2,3-Dehydroacyl-[acyl-carrier protein] => NAD + Acyl-[acyl-carrier protein]  (cytosol)
   Genes: sequence_1_455707_456465
   KEGG R01403; MetaNetX MNXR106970

24. (3R)-3-Hydroxypalmitoyl-[acyl-carrier protein] hydro-lyase, EC 4.2.1.59, 4.2.1.58, 4.2.1.60, 4.2.1.61
   R-3-hydroxypalmitoyl-acyl-carrierprotein- <=> H2O + 2-Hexadecenoyl-[acyl-carrier protein]  (cytosol)

25. rxn07579, EC 1.3.1.9
   H+ + NADH + (2E)-Octadecenoyl-[acp] => NAD + Stearoyl-[acyl-carrier protein]  (cytosol)
   Genes: sequence_1_455707_456465
   KEGG R07765; MetaNetX MNXR111353

26. 3-hydroxyacyl-[acyl-carrier-protein] dehydratase (n-C12:1), EC 4.2.1.59, 4.2.1.58, 4.2.1.60, 4.2.1.61
   (R)-3-hydroxy-cis-dodec-5-enoyl-[acyl-carrier protein] => H2O + trans-3-cis-5-dodecenoyl-[acyl-carrier protein]  (cytosol)

27. enoyl-[acyl-carrier-protein] reductase (NADH) (n-C12:1), EC 1.3.1.9
   H+ + NADH + trans-3-cis-5-dodecenoyl-[acyl-carrier protein] <=> NAD + cis-dodec-5-enoyl-[acyl-carrier protein]  (cytosol)
   Genes: sequence_1_455707_456465

28. 3-oxoacyl-[acyl-carrier-protein] synthase (n-C14:1), EC 2.3.1.179, 2.3.1.41
   H+ + Malonyl-acyl-carrierprotein- + cis-dodec-5-enoyl-[acyl-carrier protein] => CO2 + ACP + 3-oxo-cis-myristol-7-eoyl-[acyl-carrier protein]  (cytosol)
   Genes: sequence_1_450465_451688

29. 3-hydroxyacyl-[acyl-carrier-protein] dehydratase (n-C14:1), EC 4.2.1.59, 4.2.1.58, 4.2.1.60, 4.2.1.61
   (R)-3-hydroxy-cis-myristol-7-eoyl-[acyl-carrier protein] => H2O + trans-3-cis-7-myristoleoyl-[acyl-carrier protein]  (cytosol)

30. enoyl-[acyl-carrier-protein] reductase (NADH) (n-C14:1), EC 1.3.1.9
   H+ + NADH + trans-3-cis-7-myristoleoyl-[acyl-carrier protein] <=> NAD + Tetradecenoyl-ACP  (cytosol)
   Genes: sequence_1_455707_456465

31. 3-oxoacyl-[acyl-carrier-protein] synthase (n-C16:1), EC 2.3.1.179, 2.3.1.41
   H+ + Malonyl-acyl-carrierprotein- + Tetradecenoyl-ACP => CO2 + ACP + 3-oxo-cis-palm-9-eoyl-[acyl-carrier protein]  (cytosol)
   Genes: sequence_1_450465_451688

32. 3-hydroxyacyl-[acyl-carrier-protein] dehydratase (n-C16:1), EC 4.2.1.59, 4.2.1.58, 4.2.1.60, 4.2.1.61
   (R)-3-hydroxy-cis-palm-9-eoyl-[acyl-carrier protein] => H2O + trans-3-cis-9-palmitoleoyl-[acyl-carrier protein]  (cytosol)

33. enoyl-[acyl-carrier-protein] reductase (NADH) (n-C16:1), EC 1.3.1.9
   H+ + NADH + trans-3-cis-9-palmitoleoyl-[acyl-carrier protein] <=> NAD + Hexadecenoyl-ACP  (cytosol)
   Genes: sequence_1_455707_456465

34. 3-oxoacyl-[acyl-carrier-protein] synthase (n-C18:1), EC 2.3.1.179, 2.3.1.41
   H+ + Malonyl-acyl-carrierprotein- + Hexadecenoyl-ACP => CO2 + ACP + 3-oxo-cis-vacc-11-enoyl-[acyl-carrier protein]  (cytosol)
   Genes: sequence_1_450465_451688

35. 3-hydroxyacyl-[acyl-carrier-protein] dehydratase (n-C18:0), EC 4.2.1.59, 4.2.1.58, 4.2.1.60, 4.2.1.61
   R-3-Hydroxyoctadecanoyl-acyl-carrierprotein- => H2O + trans-octadec-2-enoyl-[acyl-carrier protein]  (cytosol)
   KEGG R07764; MetaNetX MNXR94883

36. 3-hydroxyacyl-[acyl-carrier-protein] dehydratase (n-C18:1), EC 4.2.1.59, 4.2.1.58, 4.2.1.60, 4.2.1.61
   (R)-3-hydroxy-cis-vacc-11-enoyl-[acyl-carrier protein] => H2O + trans-3-cis-11-vacceoyl-[acyl-carrier protein]  (cytosol)

37. enoyl-[acyl-carrier-protein] reductase (NADH) (n-C18:1), EC 1.3.1.9
   H+ + NADH + trans-3-cis-11-vacceoyl-[acyl-carrier protein] <=> NAD + Octadecenoyl-ACP  (cytosol)
   Genes: sequence_1_455707_456465

38. 3-oxoacyl-[acyl-carrier-protein] synthase (n-C12:1), EC 2.3.1.179, 2.3.1.41
   H+ + Malonyl-acyl-carrierprotein- + cis-dec-3-enoyl-[acyl-carrier protein] => CO2 + ACP + 3-oxo-cis-dodec-5-enoyl-[acyl-carrier protein]  (cytosol)
   Genes: sequence_1_450465_451688

39. b-ketoacyl synthetase (Iso-C14:0), EC 2.3.1.179, 2.3.1.41
   12 H+ + 8 NADPH + 4 Malonyl-acyl-carrierprotein- + Iso-C6:0 ACP => 4 H2O + 4 CO2 + 8 NADP + 4 ACP + Iso-C14:0 ACP  (cytosol)
   Genes: sequence_1_450465_451688

40. b-ketoacyl synthetase (Iso-C15:0), EC 2.3.1.179, 2.3.1.41
   12 H+ + 8 NADPH + 4 Malonyl-acyl-carrierprotein- + Iso-C7:0 ACP => 4 H2O + 4 CO2 + 8 NADP + 4 ACP + iso-C15:0 ACP  (cytosol)
   Genes: sequence_1_450465_451688

41. b-ketoacyl synthetase (C15:0), EC 2.3.1.179, 2.3.1.41
   15 H+ + 10 NADPH + 5 Malonyl-acyl-carrierprotein- + Fatty Acid (n-C5:0 ACP) => 5 H2O + 5 CO2 + 10 NADP + 5 ACP + pentadecanoyl-ACP (n-C15:0ACP)  (cytosol)
   Genes: sequence_1_450465_451688

42. b-ketoacyl synthetase (Iso-C16:0), EC 2.3.1.179, 2.3.1.41
   15 H+ + 10 NADPH + 5 Malonyl-acyl-carrierprotein- + Iso-C6:0 ACP => 5 H2O + 5 CO2 + 10 NADP + 5 ACP + Iso-C16:0 ACP  (cytosol)
   Genes: sequence_1_450465_451688

43. b-ketoacyl synthetase (C17:0), EC 2.3.1.179, 2.3.1.41
   18 H+ + 12 NADPH + 6 Malonyl-acyl-carrierprotein- + Fatty Acid (n-C5:0 ACP) => 6 H2O + 6 CO2 + 12 NADP + 6 ACP + heptadecanoyl-ACP (n-C17:0ACP)  (cytosol)
   Genes: sequence_1_450465_451688

44. MALONYL-ACPDECARBOX-RXN, EC 2.3.1.179, 2.3.1.41
   H+ + Malonyl-acyl-carrierprotein- => CO2 + Acetyl-ACP  (cytosol)
   Genes: sequence_1_450465_451688

45. Acyl-[acyl-carrier-protein]:malonyl-[acyl-carrier-protein] C-acyltransferase (decarboxylating), EC 2.3.1.179, 2.3.1.41
   H+ + Malonyl-acyl-carrierprotein- + Acetyl-ACP => CO2 + Acetoacetyl-ACP + ACP  (cytosol)
   Genes: sequence_1_449781_450443 or sequence_1_450465_451688 or sequence_1_931635_930046
   KEGG R04355; MetaNetX MNXR100912

Subsystem: gondoate biosynthesis (anaerobic)